One subsystem of TBepi3207 (joshamilton/Hamilton_acI_2017), a genome-scale metabolic model of an organism or community that the file does not name: 8 reactions and 10 genes.
The model file names no subsystems; reactions are grouped by the subsystem or pathway that their identifiers have in BiGG, VMH, KEGG or MetaCyc, so a group may be only a fragment of its pathway.

- L-Arabinose <=> L-Ribulose in the cytosol. L-Arabinose ketol-isomerase (EC 5.3.1.4), encoded by TBepi3207_CDS_1678.
- L-Ribulose <=> L-ribulose-5-phosphate in the cytosol. ATP:L-ribulose 5-phosphotransferase (EC 2.7.1.16), encoded by TBepi3207_CDS_2110 or TBepi3207_CDS_1680.
- L-ribulose-5-phosphate <=> D-Xylulose5-phosphate in the cytosol. L-ribulose-5-phosphate 4-epimerase (EC 5.1.3.4), encoded by TBepi3207_CDS_1679.
- D-Lyxulose <=> D-Xylulose5-phosphate in the cytosol. ATP:D-xylulose 5-phosphotransferase (EC 2.7.1.17), encoded by TBepi3207_CDS_1575.
- D-Ribulose <=> D-Ribulose5-phosphate in the cytosol. ATP:D-ribulose 5-phosphotransferase (EC 2.7.1.16, 2.7.1.47), encoded by TBepi3207_CDS_2110 or TBepi3207_CDS_1680.
- L-Lyxulose <=> L-Xylulose 1-phosphate in the cytosol. ATP:L-rhamnulose 1-phosphotransferase (EC 2.7.1.5), encoded by TBepi3207_CDS_2273.
- 2,5-Dioxopentanoate => 2-Oxoglutarate in the cytosol. 2,5-dioxopentanoate:NADP+ 5-oxidoreductase (EC 1.2.1.26, 1.2.1.3), encoded by TBepi3207_CDS_2013 or TBepi3207_CDS_1383 or TBepi3207_CDS_1607.
- Xylose <=> D-Lyxulose in the cytosol. D-Xylose ketol-isomerase (EC 5.3.1.5), encoded by TBepi3207_CDS_1289.

Subsystem: Pentose and glucuronate interconversions